# Pyruvate metabolism - Geobacillus sp. Y412MC61
KEGG pathway gyc00620
Organism: Geobacillus sp. Y412MC61 (Prokaryotes > Bacteria > Bacilli > Geobacillus)
Projected from a reference pathway through KEGG orthologs, so not all of it need apply to this organism.
Class: Metabolism > Carbohydrate metabolism

[Pyruvate oxidation, pyruvate => acetyl-CoA (module M00307, complete in this genome)]
1. Pyruvate + Thiamin diphosphate => 2-(alpha-Hydroxyethyl)thiamine diphosphate. Pyruvate + Thiamin diphosphate <=> 2-(alpha-Hydroxyethyl)thiamine diphosphate + CO2 (R00014, EC 1.2.4.1). Catalysed by pyruvate dehydrogenase E1 component subunit alpha: GYMC61_1832, GYMC61_3319; pyruvate dehydrogenase E1 component subunit beta: GYMC61_1833, GYMC61_3318.
2. 2-(alpha-Hydroxyethyl)thiamine diphosphate + Enzyme N6-(lipoyl)lysine <=> [Dihydrolipoyllysine-residue acetyltransferase] S-acetyldihydrolipoyllysine + Thiamin diphosphate (R03270, EC 1.2.4.1). Catalysed by pyruvate dehydrogenase E1 component subunit alpha: GYMC61_1832, GYMC61_3319; pyruvate dehydrogenase E1 component subunit beta: GYMC61_1833, GYMC61_3318.
3. [Dihydrolipoyllysine-residue acetyltransferase] S-acetyldihydrolipoyllysine <=> Acetyl-CoA + Enzyme N6-(dihydrolipoyl)lysine. Acetyl-CoA + Enzyme N6-(dihydrolipoyl)lysine <=> CoA + [Dihydrolipoyllysine-residue acetyltransferase] S-acetyldihydrolipoyllysine (R02569, EC 2.3.1.12). Catalysed by pyruvate dehydrogenase E2 component (dihydrolipoyllysine-residue acetyltransferase): GYMC61_1519, GYMC61_1834, GYMC61_3320.
- Alternative to steps 1-3: Pyruvate => Acetyl-CoA. Pyruvate + CoA + NAD+ <=> Acetyl-CoA + CO2 + NADH + H+ (R00209, EC 1.2.1.104). Catalysed by pyruvate dehydrogenase E1 component subunit alpha: GYMC61_1832, GYMC61_3319; pyruvate dehydrogenase E1 component subunit beta: GYMC61_1833, GYMC61_3318; dihydrolipoyl dehydrogenase: GYMC61_0264, GYMC61_1835; pyruvate dehydrogenase E2 component (dihydrolipoyllysine-residue acetyltransferase): GYMC61_1519, GYMC61_1834, GYMC61_3320. Alternatively: 2 Reduced ferredoxin + Acetyl-CoA + CO2 + 2 H+ <=> 2 Oxidized ferredoxin + Pyruvate + CoA (R01196, EC 1.2.7.11). Catalysed by 2-oxoglutarate/2-oxoacid ferredoxin oxidoreductase subunit alpha: GYMC61_2090; 2-oxoglutarate/2-oxoacid ferredoxin oxidoreductase subunit beta: GYMC61_2091.
4. Enzyme N6-(dihydrolipoyl)lysine <=> Enzyme N6-(lipoyl)lysine. Enzyme N6-(dihydrolipoyl)lysine + NAD+ <=> Enzyme N6-(lipoyl)lysine + NADH + H+ (R07618, EC 1.8.1.4). Catalysed by dihydrolipoyl dehydrogenase: GYMC61_0264, GYMC61_1835.

[Phosphate acetyltransferase-acetate kinase pathway, acetyl-CoA => acetate (module M00579, complete in this genome)]
1. Acetyl-CoA <=> Acetyl phosphate. Acetyl-CoA + Orthophosphate <=> CoA + Acetyl phosphate (R00230, EC 2.3.1.8). Catalysed by phosphate acetyltransferase: GYMC61_3472; putative phosphotransacetylase: GYMC61_1751.
2. Acetyl phosphate <=> Acetate. ATP + Acetate <=> ADP + Acetyl phosphate (R00315, EC 2.7.2.1). Catalysed by acetate kinase: GYMC61_0731.

[Further reactions]
- Oxaloacetate <=> (S)-Malate. (S)-Malate + NAD+ <=> Oxaloacetate + NADH + H+ (R00342, EC 1.1.1.37). Catalysed by malate dehydrogenase: GYMC61_0783.
- Phosphoenolpyruvate => Pyruvate. ATP + Pyruvate <=> ADP + Phosphoenolpyruvate (R00200, EC 2.7.1.40). Catalysed by pyruvate kinase: GYMC61_0778, GYMC61_3098.
- Acetyl phosphate => Acetate. Acetyl phosphate + H2O <=> Acetate + Orthophosphate (R00317, EC 3.6.1.7). Catalysed by acylphosphatase: GYMC61_1288.
- Acetate <=> Acetyl adenylate. ATP + Acetate <=> Diphosphate + Acetyl adenylate (R00316, EC 6.2.1.1). Catalysed by acetyl-CoA synthetase: GYMC61_0711, GYMC61_0723, GYMC61_0757.
- Acetyl adenylate <=> Acetyl-CoA. Acetyl adenylate + CoA <=> AMP + Acetyl-CoA (R00236, EC 6.2.1.1). Catalysed by acetyl-CoA synthetase: GYMC61_0711, GYMC61_0723, GYMC61_0757.
- Acetyl-CoA => Acetoacetyl-CoA. 2 Acetyl-CoA <=> CoA + Acetoacetyl-CoA (R00238, EC 2.3.1.9). Catalysed by acetyl-CoA C-acetyltransferase: GYMC61_2498, GYMC61_3453.
- Acetyl-CoA => (S)-Malate. (S)-Malate + CoA <=> Acetyl-CoA + H2O + Glyoxylate (R00472, EC 2.3.3.9). Catalysed by malate synthase: GYMC61_2370.
- (S)-Malate <=> Pyruvate. (S)-Malate + NAD+ <=> Pyruvate + CO2 + NADH + H+ (R00214, EC 1.1.1.38). Catalysed by malate dehydrogenase (oxaloacetate-decarboxylating): GYMC61_2232, GYMC61_2371.
- Pyruvate => Oxaloacetate. ATP + Pyruvate + HCO3- <=> ADP + Orthophosphate + Oxaloacetate (R00344, EC 6.4.1.1). Catalysed by pyruvate carboxylase: GYMC61_1852.
- Acetyl-CoA => Malonyl-CoA. ATP + Acetyl-CoA + HCO3- <=> ADP + Orthophosphate + Malonyl-CoA (R00742, EC 6.4.1.2). Catalysed by acetyl-CoA carboxylase, biotin carboxylase subunit: GYMC61_0244, GYMC61_2441; acetyl-CoA carboxylase carboxyl transferase subunit alpha: GYMC61_0776; acetyl-CoA carboxylase carboxyl transferase subunit beta: GYMC61_0775; acetyl-CoA carboxylase biotin carboxyl carrier protein: GYMC61_0243, GYMC61_2442.
- Acetyl-CoA => alpha-Isopropylmalate. alpha-Isopropylmalate + CoA <=> Acetyl-CoA + 3-Methyl-2-oxobutanoic acid + H2O (R01213, EC 2.3.3.13). Catalysed by 2-isopropylmalate synthase: GYMC61_0859.
- (R)-Lactate => Pyruvate. (R)-Lactate + 2 Ferricytochrome c <=> Pyruvate + 2 Ferrocytochrome c + 2 H+ (R00197, EC 1.1.2.4). Catalysed by D-lactate dehydrogenase (cytochrome): GYMC61_3317.
- Oxaloacetate <=> Phosphoenolpyruvate. ATP + Oxaloacetate <=> ADP + Phosphoenolpyruvate + CO2 (R00341, EC 4.1.1.49). Catalysed by phosphoenolpyruvate carboxykinase (ATP): GYMC61_0658.
- Phosphoenolpyruvate => Pyruvate. Nucleoside triphosphate + Pyruvate <=> NDP + Phosphoenolpyruvate (R02320, EC 2.7.1.40). Catalysed by pyruvate kinase: GYMC61_0778, GYMC61_3098.
- (S)-Malate <=> Fumarate. (S)-Malate <=> Fumarate + H2O (R01082, EC 4.2.1.2). Catalysed by fumarate hydratase, class I: GYMC61_1305; fumarate hydratase, class II: GYMC61_1120.
- (S)-Malate <=> Oxaloacetate. (S)-Malate + FAD <=> Oxaloacetate + FADH2 (R01257, EC 1.1.5.4). Catalysed by malate dehydrogenase (quinone): GYMC61_2189.
- (S)-Lactate <=> Pyruvate. (S)-Lactate + NAD+ <=> Pyruvate + NADH + H+ (R00703, EC 1.1.1.27). Catalysed by L-lactate dehydrogenase: GYMC61_1361.
- Acetaldehyde <=> Acetyl-CoA. Acetaldehyde + CoA + NAD+ <=> Acetyl-CoA + NADH + H+ (R00228, EC 1.2.1.10). Catalysed by acetaldehyde dehydrogenase: GYMC61_2297.
- Acetaldehyde <=> Acetate. Acetaldehyde + NAD+ + H2O <=> Acetate + NADH + H+ (R00710, EC 1.2.1.3). Catalysed by aldehyde dehydrogenase (NAD+): GYMC61_1054, GYMC61_2307, GYMC61_2862.
- Acetaldehyde <=> Acetate. Acetaldehyde + NADP+ + H2O <=> Acetate + NADPH + H+ (R00711, EC 1.2.1.-). Catalysed by aldehyde dehydrogenase: GYMC61_3296.
- Ethanol <=> Acetaldehyde. Ethanol + NAD+ <=> Acetaldehyde + NADH + H+ (R00754, EC 1.1.1.1). Catalysed by S-(hydroxymethyl)glutathione dehydrogenase / alcohol dehydrogenase: GYMC61_0742.
- (R)-S-Lactoylglutathione => (R)-Lactate. (R)-S-Lactoylglutathione + H2O <=> Glutathione + (R)-Lactate (R01736, EC 3.1.2.6). Catalysed by hydroxyacylglutathione hydrolase: GYMC61_0198.
- Methylglyoxal <=> (S)-Lactaldehyde. (S)-Lactaldehyde + NADP+ <=> Methylglyoxal + NADPH + H+ (R02260, EC 1.1.1.283). Catalysed by methylglyoxal/glyoxal reductase: GYMC61_1380.
- (R)-S-Lactoylglutathione <=> Methylglyoxal. (R)-S-Lactoylglutathione <=> Glutathione + Methylglyoxal (R02530, EC 4.4.1.5). Catalysed by lactoylglutathione lyase: GYMC61_2154.

[Other genes on the map]
- GYMC61_1501: 5-carboxymethyl-2-hydroxymuconate Delta-isomerase [K29029; EC 5.3.2.2]

[Modules complete in this genome]
- Phosphate acetyltransferase-acetate kinase pathway, acetyl-CoA => acetate (M00579)
- Pyruvate oxidation, pyruvate => acetyl-CoA (M00307)
